iCTH741 (maranasgroup/iCTH669): Cell Envelope Biosynthesis
Organism: an organism or community that the file does not name
46 reactions and 33 genes.
The model file names no subsystems; reactions are grouped by the subsystem or pathway that their identifiers have in BiGG, VMH, KEGG or MetaCyc, so a group may be only a fragment of its pathway.

1. UDP-N-acetylglucosamine 2-epimerase, EC 5.1.3.14
   UDP N acetylglucosamine c → UDP N acetyl D mannosamine c  (cytosol)
   Genes: CLO1313_RS00970_CDS_1 or CLO1313_RS01165_CDS_1
   Rhea 17213, 17214, 17215, 17216; KEGG R00420; MetaNetX MNXR55976

2. UDP-N-acetylglucosamine 1-carboxyvinyltransferase, EC 2.5.1.7
   Phosphoenolpyruvate_c + UDP N acetylglucosamine c → Phosphate_c + UDP N acetylglucosamine enolpyruvate c  (cytosol)
   Genes: CLO1313_RS01040_CDS_1 or CLO1313_RS15190_CDS_1 or CLO1313_RS06315_CDS_1
   Rhea 18681, 18682, 18683, 18684; KEGG R00660; MetaNetX MNXR55980

3. UDP-N-acetylenolpyruvoylglucosamine reductase, EC 1.1.1.158
   H plus c + NADPH_c + UDP N acetylglucosamine enolpyruvate c → NADP_c + UDP MurNAc c  (cytosol)
   Genes: CLO1313_RS10735_CDS_1
   Rhea 12248, 12249, 12250, 12251; KEGG R03192; MetaNetX MNXR55988

4. 3-oxoacyl-[acyl-carrier-protein] reductase (n-C4:0), EC 1.1.1.100, 2.3.1.85, 2.3.1.86
   R 3 Hydroxybutanoyl acyl carrier protein c + NADP_c ⇌ Acetoacetyl ACP c + H plus c + NADPH_c  (cytosol)
   Genes: CLO1313_RS06515_CDS_1 or CLO1313_RS11540_CDS_1
   KEGG R04533; MetaNetX MNXR15709

5. CDP 4 dehydro 6 deoxyglucose reductase, EC 1.17.1.1
   CDP 4 dehydro 6 deoxy D glucose c + H plus c + NADH_c → CDP 4 dehydro 3 6 dideoxy D glucose c + H2O_c + NAD_c  (cytosol)
   Genes: CLO1313_RS00755_CDS_1
   Rhea 19653, 19654, 19655, 19656; KEGG R03391; MetaNetX MNXR15326

6. 3-hydroxyacyl-[acyl-carrier-protein] dehydratase (n-C10:0), EC 2.3.1.85, 2.3.1.86, 4.2.1.59, 4.2.1.60
   R 3 Hydroxydecanoyl acyl carrier protein c ⇌ H2O_c + 2E Decenoyl acp c  (cytosol)
   Genes: CLO1313_RS01090_CDS_1
   KEGG R04535; MetaNetX MNXR141

7. 3-hydroxyacyl-[acyl-carrier-protein] dehydratase (n-C8:0), EC 2.3.1.85, 2.3.1.86, 4.2.1.58, 4.2.1.59
   R 3 Hydroxyoctanoyl acyl carrier protein c + H plus c ⇌ H2O_c + 2E Octenoyl acp c  (cytosol)
   Genes: CLO1313_RS01090_CDS_1
   KEGG R04537; MetaNetX MNXR152

8. 3-hydroxyacyl-[acyl-carrier-protein] dehydratase (n-C16:0), EC 2.3.1.85, 2.3.1.86, 4.2.1.61
   R 3 hydroxypalmitoyl acyl carrierprotein c ⇌ H2O_c + 2E Hexadecenoyl acp c  (cytosol)
   Genes: CLO1313_RS01090_CDS_1
   KEGG R04544; MetaNetX MNXR146

9. 3-hydroxyacyl-[acyl-carrier-protein] dehydratase (n-C14:0), EC 2.3.1.85, 2.3.1.86, 4.2.1.61
   HMA_c ⇌ H2O_c + 2E Tetradecenoyl acp c  (cytosol)
   Genes: CLO1313_RS01090_CDS_1
   KEGG R04568; MetaNetX MNXR144

10. 3-hydroxyacyl-[acyl-carrier-protein] dehydratase (n-C6:0), EC 2.3.1.85, 2.3.1.86, 4.2.1.58
   D 3 Hydroxyhexanoyl acp c ⇌ H2O_c + 2E Hexenoyl acp c  (cytosol)
   Genes: CLO1313_RS01090_CDS_1
   KEGG R04954; MetaNetX MNXR151

11. 3-hydroxyacyl-[acyl-carrier-protein] dehydratase (n-C12:0), EC 2.3.1.85, 2.3.1.86, 4.2.1.58, 4.2.1.60
   D 3 Hydroxydodecanoyl acp c ⇌ H2O_c + 2E Dodecenoyl acp c  (cytosol)
   Genes: CLO1313_RS01090_CDS_1
   KEGG R04965; MetaNetX MNXR142

12. 3-hydroxyacyl-[acyl-carrier-protein] dehydratase (n-C18:0), EC 4.2.1.-, 4.2.1.59, 4.2.1.134
   R 3 Hydroxyoctadecanoyl acyl carrierprotein c ⇌ H2O_c + trans octadec 2 enoyl acyl carrier protein c  (cytosol)
   Genes: CLO1313_RS01090_CDS_1
   KEGG R07764; MetaNetX MNXR148

13. UDPglucose 6-dehydrogenase, EC 1.1.1.22
   H2O_c + 2 NAD_c + UDP glucose c → 3 H plus c + 2 NADH_c + UDPglucuronate_c  (cytosol)
   Genes: CLO1313_RS04615_CDS_1
   Rhea 23596, 23597, 23598, 23599; KEGG R00286; MetaNetX MNXR24865

14. Enoyl-[acyl-carrier-protein] reductase (NADH) (n-C4:0, EC 1.3.1.9, 2.3.1.86
   Butyryl ACP c + NAD_c ⇌ But 2 enoyl acyl carrier protein c + H plus c + NADH_c  (cytosol)
   Genes: CLO1313_RS03725_CDS_1
   KEGG R04429; MetaNetX MNXR1843

15. 3-oxoacyl-[acyl-carrier-protein] reductase (n-C10:0), EC 1.1.1.100, 2.3.1.85, 2.3.1.86
   R 3 Hydroxydecanoyl acyl carrier protein c + NADP_c ⇌ 3 oxodecanoyl acp c + H plus c + NADPH_c  (cytosol)
   Genes: CLO1313_RS06515_CDS_1 or CLO1313_RS11540_CDS_1
   KEGG R04534; MetaNetX MNXR185

16. 3-oxoacyl-[acyl-carrier-protein] reductase (n-C8:0), EC 1.1.1.100, 2.3.1.85, 2.3.1.86
   R 3 Hydroxyoctanoyl acyl carrier protein c + NADP_c ⇌ 3 oxooctanoyl acp c + H plus c + NADPH_c  (cytosol)
   Genes: CLO1313_RS06515_CDS_1 or CLO1313_RS11540_CDS_1
   KEGG R04536; MetaNetX MNXR196

17. 3-oxoacyl-[acyl-carrier-protein] reductase (n-C16:0), EC 1.1.1.100, 2.3.1.85, 2.3.1.86
   R 3 hydroxypalmitoyl acyl carrierprotein c + NADP_c ⇌ 3 oxohexadecanoyl acp c + H plus c + NADPH_c  (cytosol)
   Genes: CLO1313_RS06515_CDS_1 or CLO1313_RS11540_CDS_1
   KEGG R04543; MetaNetX MNXR190

18. 3-oxoacyl-[acyl-carrier-protein] reductase (n-C14:0), EC 1.1.1.100, 2.3.1.85, 2.3.1.86
   HMA_c + NADP_c ⇌ 3 oxotetradecanoyl acp c + H plus c + NADPH_c  (cytosol)
   Genes: CLO1313_RS06515_CDS_1 or CLO1313_RS11540_CDS_1
   KEGG R04566; MetaNetX MNXR188

19. Enoyl-[acyl-carrier-protein] reductase (NADH) (n-C12:0), EC 1.3.1.9, 2.3.1.86
   Dodecanoyl ACP c + NAD_c ⇌ H plus c + NADH_c + 2E Dodecenoyl acp c  (cytosol)
   Genes: CLO1313_RS03725_CDS_1
   KEGG R04724; MetaNetX MNXR55308

20. 3-oxoacyl-[acyl-carrier-protein] synthase (n-C14:0), EC 2.3.1.41, 2.3.1.85, 2.3.1.86, 2.3.1.179
   Dodecanoyl ACP c + H plus c + Malonyl acyl carrierprotein c → 3 oxotetradecanoyl acp c + acyl carrier protein (ACP) + CO2_c  (cytosol)
   Genes: CLO1313_RS06525_CDS_1 or CLO1313_RS10625_CDS_1 or CLO1313_RS06505_CDS_1 or CLO1313_RS10640_CDS_1 or CLO1313_RS10650_CDS_1
   KEGG R04726; MetaNetX MNXR54913

21. 3-oxoacyl-[acyl-carrier-protein] synthase (n-C6:0), EC 2.3.1.41, 2.3.1.85, 2.3.1.86, 2.3.1.179
   Butyryl ACP c + H plus c + Malonyl acyl carrierprotein c → 3 Oxohexanoyl acp c + acyl carrier protein (ACP) + CO2_c  (cytosol)
   Genes: CLO1313_RS06525_CDS_1
   KEGG R04952; MetaNetX MNXR36125

22. 3-oxoacyl-[acyl-carrier-protein] reductase (n-C6:0), EC 1.1.1.100, 2.3.1.85, 2.3.1.86
   D 3 Hydroxyhexanoyl acp c + NADP_c ⇌ 3 Oxohexanoyl acp c + H plus c + NADPH_c  (cytosol)
   Genes: CLO1313_RS06515_CDS_1 or CLO1313_RS11540_CDS_1
   KEGG R04953; MetaNetX MNXR195

23. Hexanoyl-[acyl-carrier protein]:malonyl-CoA C-acyltransferase(decarboxylating, oxoacyl- and enoyl-reducing), EC 1.3.1.9, 2.3.1.86
   Hexanoyl ACP c + NAD_c ⇌ H plus c + NADH_c + 2E Hexenoyl acp c  (cytosol)
   Genes: CLO1313_RS03725_CDS_1
   KEGG R04955; MetaNetX MNXR1845

24. Octanoyl-[acyl-carrier protein]:malonyl-CoA C-acyltransferase(decarboxylating, oxoacyl- and enoyl-reducing), EC 1.3.1.9, 2.3.1.86
   NAD_c + Octanoyl ACP c ⇌ 2 H plus c + NADH_c + 2E Octenoyl acp c  (cytosol)
   Genes: CLO1313_RS03725_CDS_1
   KEGG R04958; MetaNetX MNXR1847

25. Octanoyl-[acyl-carrier protein]:malonyl-[acyl-carrier-protein] C-acyltransferase (decarboxylating), EC 2.3.1.41, 2.3.1.85, 2.3.1.86, 2.3.1.179
   H plus c + Malonyl acyl carrierprotein c + Octanoyl ACP c → 3 oxodecanoyl acp c + acyl carrier protein (ACP) + CO2_c  (cytosol)
   Genes: CLO1313_RS06525_CDS_1 or CLO1313_RS10625_CDS_1 or CLO1313_RS06505_CDS_1 or CLO1313_RS10640_CDS_1 or CLO1313_RS10650_CDS_1
   KEGG R04960; MetaNetX MNXR36127

26. Decanoyl-[acyl-carrier protein]:malonyl-[acyl-carrier-protein] C-acyltransferase (decarboxylating), EC 2.3.1.41, 2.3.1.85, 2.3.1.86, 2.3.1.179
   Decanoyl ACP c + H plus c + Malonyl acyl carrierprotein c → 3 oxododecanoyl acp c + acyl carrier protein (ACP) + CO2_c  (cytosol)
   Genes: CLO1313_RS06525_CDS_1 or CLO1313_RS10625_CDS_1 or CLO1313_RS06505_CDS_1 or CLO1313_RS10640_CDS_1 or CLO1313_RS10650_CDS_1
   KEGG R04963; MetaNetX MNXR36128

27. 3-oxoacyl-[acyl-carrier-protein] reductase (n-C12:0), EC 1.1.1.100, 2.3.1.85, 2.3.1.86
   D 3 Hydroxydodecanoyl acp c + NADP_c ⇌ 3 oxododecanoyl acp c + H plus c + NADPH_c  (cytosol)
   Genes: CLO1313_RS06515_CDS_1 or CLO1313_RS11540_CDS_1
   KEGG R04964; MetaNetX MNXR186

28. Tetradecanoyl-[acyl-carrier protein]:malonyl-CoA C-acyltransferase(decarboxylating, oxoacyl- and enoyl-reducing), EC 1.3.1.9, 2.3.1.86
   NAD_c + Myristoyl ACP c ⇌ H plus c + NADH_c + 2E Tetradecenoyl acp c  (cytosol)
   Genes: CLO1313_RS03725_CDS_1
   KEGG R04966; MetaNetX MNXR1831

29. Tetradecanoyl-[acyl-carrier protein]:malonyl-[acyl-carrier-protein] C-acyltransferase (decarboxylating), EC 2.3.1.41, 2.3.1.85, 2.3.1.86, 2.3.1.179
   H plus c + Malonyl acyl carrierprotein c + Myristoyl ACP c → 3 oxohexadecanoyl acp c + acyl carrier protein (ACP) + CO2_c  (cytosol)
   Genes: CLO1313_RS06525_CDS_1 or CLO1313_RS10625_CDS_1 or CLO1313_RS06505_CDS_1 or CLO1313_RS10640_CDS_1 or CLO1313_RS10650_CDS_1
   KEGG R04968; MetaNetX MNXR36129

30. Decanoyl-[acyl-carrier protein]:malonyl-CoA C-acyltransferase(decarboxylating, oxoacyl- and enoyl-reducing), EC 1.3.1.9, 2.3.1.86
   Decanoyl ACP c + NAD_c ⇌ NADH_c + 2E Decenoyl acp c  (cytosol)
   Genes: CLO1313_RS03725_CDS_1
   KEGG R04961; MetaNetX MNXR1825

31. GDP-D-mannose dehydratase, EC 4.2.1.47
   GDP mannose c ⇌ GDP 4 dehydro D rhamnose c + H2O_c  (cytosol)
   KEGG R00888

32. UDP-N-acetylmuramoyl-L-alanine synthetase, EC 6.3.2.8
   L Alanine c + ATP_c + UDP MurNAc c → ADP_c + H plus c + Phosphate_c + UDP N acetylmuramoyl L alanine c  (cytosol)
   Genes: CLO1313_RS01095_CDS_1
   Rhea 23372, 23373, 23374, 23375; KEGG R03193; MetaNetX MNXR55986

33. UDP-N-acetylmuramoyl-L-alanyl-D-glutamate synthetase, EC 6.3.2.9
   ATP_c + D Glutamate c + UDP N acetylmuramoyl L alanine c → ADP_c + H plus c + Phosphate_c + UDP N acetylmuramoyl L alanyl D glutamate c  (cytosol)
   Genes: CLO1313_RS05955_CDS_1
   Rhea 16429, 16430, 16431, 16432; KEGG R02783; MetaNetX MNXR5205

34. UDP-N-acetylmuramoyl-L-alanyl-D-glutamate:(L)-meso-2,6-diaminoheptanedioate gamma-ligase (ADP-forming);, EC 6.3.2.13
   meso 2 6 Diaminopimelate c + ATP_c + UDP N acetylmuramoyl L alanyl D glutamate c → ADP_c + H plus c + Phosphate_c + UDP N acetylmuramoyl L alanyl D gamma glutamyl meso 2 6 diaminopimelate c  (cytosol)
   Genes: CLO1313_RS06290_CDS_1
   Rhea 23676, 23677, 23678, 23679; KEGG R02788; MetaNetX MNXR5186

35. UDP-N-acetylmuramoyl-L-alanyl-D-glutamyl-meso-2,6-diaminopimeloyl-D-alanyl-D-alanine synthetase, EC 6.3.2.10
   ATP_c + Ala Ala c + UDP N acetylmuramoyl L alanyl D gamma glutamyl meso 2 6 diaminopimelate c → ADP_c + H plus c + Phosphate_c + UDP N acetylmuramoyl L alanyl D glutamyl 6 carboxy L lysyl D alanyl D alanine c  (cytosol)
   Genes: CLO1313_RS06295_CDS_1
   Rhea 28374, 28375, 28376, 28377; KEGG R04617; MetaNetX MNXR5251

36. Glutamine-fructose-6-phosphate transaminase, EC 2.6.1.16
   D fructose 6 phosphate c + L Glutamine c → D Glucosamine phosphate c + L Glutamate c  (cytosol)
   Genes: CLO1313_RS05580_CDS_1
   Rhea 13237, 13238, 13239, 13240; KEGG R00768; MetaNetX MNXR37162

37. Phosphoglucosamine mutase, EC 5.4.2.10
   D Glucosamine1 phosphate c ⇌ D Glucosamine phosphate c  (cytosol)
   Genes: CLO1313_RS05575_CDS_1
   Rhea 23424, 23425, 23426, 23427; KEGG R02060; MetaNetX MNXR4183

38. Glutamate racemase, EC 5.1.1.3
   L Glutamate c ⇌ D Glutamate c  (cytosol)
   Genes: CLO1313_RS13245_CDS_1
   Rhea 12813, 12814, 12815, 12816; KEGG R00260; MetaNetX MNXR31606

39. Alpha-D-glucose cytidylyltransferase, EC 2.7.7.33
   CTP_c + Glucose 1 phosphate c → CDP glucose c + PPi_c  (cytosol)
   Genes: CLO1313_RS00770_CDS_1
   Rhea 18213, 18214, 18215, 18216; KEGG R00956; MetaNetX MNXR33817

40. CDP glucose 4 6 dehydratase, EC 4.2.1.45
   CDP glucose c → CDP 4 dehydro 6 deoxy D glucose c + H2O_c  (cytosol)
   Genes: CLO1313_RS00765_CDS_1
   Rhea 17153, 17154, 17155, 17156; KEGG R02426; MetaNetX MNXR15051

41. D-alanine-D-alanine ligase (reversible), EC 6.3.2.4
   2 D Alanine c + ATP_c → ADP_c + Ala Ala c + H plus c + Phosphate_c  (cytosol)
   Genes: CLO1313_RS13250_CDS_1
   Rhea 11224, 11225, 11226, 11227; KEGG R01150; MetaNetX MNXR614

42. hexanoyl-[acyl-carrier protein]:malonyl-[acyl-carrier-protein] C-acyltransferase (decarboxylating), EC 2.3.1.41, 2.3.1.85, 2.3.1.86, 2.3.1.179
   Hexanoyl ACP c + Malonyl acyl carrierprotein c → 3 oxooctanoyl acp c + acyl carrier protein (ACP) + CO2_c  (cytosol)
   Genes: CLO1313_RS06525_CDS_1 or CLO1313_RS10625_CDS_1 or CLO1313_RS06505_CDS_1 or CLO1313_RS10640_CDS_1 or CLO1313_RS10650_CDS_1
   KEGG R04957; MetaNetX MNXR36126

43. UDP-N-acetyl-D-glucosamine:undecaprenyl-diphospho-N-acetylmuramoyl-L-alanyl-gamma-D-glutamyl-meso-2,6-diaminopimeloyl-D-alanyl-D-alanine 4-beta-N-acetylglucosaminlytransferase, EC 2.4.1.227
   UDP N acetylglucosamine c + Undecaprenyl diphospho N acetylmuramoyl L alanyl D glutamyl meso 2 6 diaminopimeloyl D alanyl D alanine c → Undecaprenyl diphospho N acetylmuramoyl N acetylglucosamine L ala D glu meso 2 6 diaminopimeloyl D ala D ala c + UDP_c  (cytosol)
   Genes: CLO1313_RS06310_CDS_1
   Rhea 31227, 31228, 31229, 31230; KEGG R05032, R06174; MetaNetX MNXR55985

44. Glucosamine-1-phosphate N-acetyltransferase, EC 2.3.1.157
   Acetyl CoA c + D Glucosamine1 phosphate c → N Acetyl D glucosamine1 phosphate c + CoA_c + H plus c  (cytosol)
   Genes: CLO1313_RS01110_CDS_1
   Rhea 13725, 13726, 13727, 13728; KEGG R05332; MetaNetX MNXR2417

45. DTDPglucose 4,6-dehydratase, EC 4.2.1.46
   dTDPglucose_c → dTDP 4 oxo 6 deoxy D glucose c + H2O_c  (cytosol)
   Genes: CLO1313_RS05725_CDS_1 or CLO1313_RS14705_CDS_1
   Rhea 17221, 17222, 17223, 17224; KEGG R06513; MetaNetX MNXR5009

46. DTDP-4-dehydrorhamnose 3,5-epimerase, EC 5.1.3.13
   dTDP 4 oxo 6 deoxy D glucose c → dTDP 4 oxo L rhamnose c  (cytosol)
   Genes: CLO1313_RS04545_CDS_1 or CLO1313_RS00760_CDS_1
   Rhea 16969, 16970, 16971, 16972; KEGG R06514; MetaNetX MNXR20325

Genes: CLO1313_RS00970_CDS_1, CLO1313_RS01165_CDS_1, CLO1313_RS01040_CDS_1, CLO1313_RS15190_CDS_1, CLO1313_RS06315_CDS_1, CLO1313_RS05580_CDS_1, CLO1313_RS00770_CDS_1, CLO1313_RS13250_CDS_1, CLO1313_RS05575_CDS_1, CLO1313_RS00765_CDS_1, CLO1313_RS05955_CDS_1, CLO1313_RS06290_CDS_1, CLO1313_RS10735_CDS_1, CLO1313_RS01095_CDS_1, CLO1313_RS00755_CDS_1, CLO1313_RS03725_CDS_1, CLO1313_RS06515_CDS_1, CLO1313_RS11540_CDS_1, CLO1313_RS01090_CDS_1, CLO1313_RS06295_CDS_1, CLO1313_RS06525_CDS_1, CLO1313_RS10625_CDS_1, CLO1313_RS06505_CDS_1, CLO1313_RS10640_CDS_1, CLO1313_RS10650_CDS_1, CLO1313_RS06310_CDS_1, CLO1313_RS01110_CDS_1, CLO1313_RS05725_CDS_1, CLO1313_RS14705_CDS_1, CLO1313_RS04545_CDS_1, CLO1313_RS00760_CDS_1, CLO1313_RS13245_CDS_1, CLO1313_RS04615_CDS_1